One subsystem of The Consensus Genome-Scale Metabolic Model of Yeast (vttresearch/Comp2GPR), a genome-scale metabolic model of Saccharomyces cerevisiae S288C: 98 reactions and 58 genes.

- 3',5'-cyclic dAMP + H2O => dAMP + H+ in the cytoplasm. 3',5'-cyclic-nucleotide phosphodiesterase (EC 3.1.4.53), encoded by PDE2 [YOR360C].
- dAMP + H2O => 2'-deoxyadenosine + phosphate in the cytoplasm. 5'-nucleotidase (dAMP), encoded by YGK1 [YGL101W] or YBR242W.
- 2'-deoxyadenosine + H+ + H2O => 2'-deoxyinosine + ammonium in the cytoplasm. deoxyadenosine deaminase (EC 3.5.4.2), encoded by AAH1 [YNL141W].
- ATP + dAMP <=> ADP + dADP in the cytoplasm. deoxyadenylate kinase, encoded by FAP7 [YDL166C].
- dATP + GMP <=> dADP + GDP in the cytoplasm. guanylate kinase (GMP:dATP) (EC 2.7.4.8), encoded by GUK1 [YDR454C].
- ATP + dADP => ADP + dATP in the cytoplasm. nucleoside diphosphate kinase (EC 2.7.4.6), encoded by YNK1 [YKL067W].
- dATP + H+ + H2O => ammonium + dITP in the cytoplasm. dATP deamination, no gene assigned.
- ATP + dIDP <=> ADP + dITP in the cytoplasm. nucleoside diphosphate kinase (EC 2.7.4.6), encoded by YNK1 [YKL067W].
- dATP + H2O => dAMP + diphosphate + H+ in the cytoplasm. Inosine triphosphate pyrophosphatase (ITPase) (Inosine triphosphatase) (EC 3.6.1.9) (Hydroxylaminopurine sensitivity protein 1) (Non-canonical purine NTP pyrophosphatase) (Non-standard purine NTP pyrophosphatase) (Nucleoside-triphosphate diphosphatase) (Nucleoside-triphosphate pyrophosphatase) (NTPase), encoded by HAM1 [YJR069C]. added after new annotation (PR #142)
- dATP + H2O => dADP + H+ + phosphate in the cytoplasm. Endopolyphosphatase (EC 3.6.1.10) (Deoxyadenosine triphosphate phosphohydrolase) (dATP phosphohydrolase) (EC 3.6.1.-) (Exopolyphosphatase) (EC 3.6.1.11) (Phosphate metabolism protein 5), encoded by PPN1 [YDR452W]. added after new annotation (PR #142)
- dADP + H+ + H2O => ammonium + dIDP in the cytoplasm. dADP deamination, no gene assigned.
- 3',5'-cyclic IMP + H2O => H+ + IMP in the cytoplasm. 3',5'-cyclic-nucleotide phosphodiesterase (EC 3.1.4.53), encoded by PDE2 [YOR360C].
- H2O + IMP => inosine + phosphate in the cytoplasm. 5'-nucleotidase (IMP) (EC 3.1.3.99), encoded by ISN1 [YOR155C]. PMID 12735798.
- inosine + phosphate <=> alpha-D-ribose 1-phosphate(2-) + hypoxanthine in the cytoplasm. inosine phosphorylase (EC 2.4.2.1), encoded by PNP1 [YLR209C]. PMID 23670538.
- guanosine + phosphate <=> alpha-D-ribose 1-phosphate(2-) + guanine in the cytoplasm. guanosine phosphorylase (EC 2.4.2.1), encoded by PNP1 [YLR209C]. PMID 23670538.
- adenosine + phosphate <=> adenine + alpha-D-ribose 1-phosphate(2-) in the cytoplasm. adenosine phosphorylase (EC 2.4.2.1), encoded by PNP1 [YLR209C]. New rxns from databases curation (PR #304)
- adenine + H+ + H2O => ammonium + hypoxanthine in the cytoplasm. adenine deaminase (EC 3.5.4.2), encoded by AAH1 [YNL141W].
- hypoxanthine + PRPP => diphosphate + IMP in the cytoplasm. hypoxanthine phosphoribosyltransferase (Hypoxanthine) (EC 2.4.2.8), encoded by HPT1 [YDR399W].
- GTP + IMP + L-aspartate => adenylo-succinate + GDP + 2 H+ + phosphate in the cytoplasm. adenylosuccinate synthase (EC 6.3.4.4), encoded by ADE12 [YNL220W].
- adenylo-succinate <=> AMP + fumarate in the cytoplasm. adenylosuccinate lyase (EC 4.3.2.2), encoded by ADE13 [YLR359W].
- H2O + IMP + NAD => H+ + NADH + xanthosine-5-phosphate in the cytoplasm. IMP dehydrogenase (EC 1.1.1.205), encoded by IMD4 [YML056C] or IMD2 [YHR216W] or IMD3 [YLR432W]. PMID 11003640.
- ATP + H2O + L-glutamine + xanthosine-5-phosphate => AMP + diphosphate + GMP + 2 H+ + L-glutamate in the cytoplasm. GMP synthase (EC 6.3.5.2), encoded by GUA1 [YMR217W].
- ATP + GMP => ADP + GDP in the cytoplasm. guanylate kinase (EC 2.7.4.8), encoded by GUK1 [YDR454C].
- GMP + H2O => guanosine + phosphate in the cytoplasm. 5'-nucleotidase (GMP), encoded by PHM8 [YER037W]. PMID 23670538.
- ATP + guanosine => ADP + GMP + H+ in the cytoplasm. guanosine kinase, no gene assigned.
- H2O + xanthosine-5-phosphate => phosphate + xanthosine in the cytoplasm. 5'-nucleotidase (XMP), no gene assigned.
- phosphoribosyl-formamido-carboxamide <=> H2O + IMP in the cytoplasm. inosine monophosphate cyclohydrolase (EC 2.1.2.3, 3.5.4.10), encoded by ADE16 [YLR028C] or ADE17 [YMR120C].
- adenine + PRPP => AMP + diphosphate in the cytoplasm. adenine phosphoribosyltransferase (EC 2.4.2.7), encoded by APT2 [YDR441C] or APT1 [YML022W]. PMID 9864350.
- guanine + H+ + H2O => 9H-xanthine + ammonium in the cytoplasm. guanine deaminase (EC 3.5.4.3), encoded by GUD1 [YDL238C]. PMID 15565584.
- 9H-xanthine + PRPP => diphosphate + xanthosine-5-phosphate in the cytoplasm. xanthine phosphoribosyltransferase (EC 2.4.2.-), encoded by XPT1 [YJR133W].
- guanine + PRPP => diphosphate + GMP in the cytoplasm. guanine phosphoribosyltransferase (EC 2.4.2.8), encoded by HPT1 [YDR399W].
- 2'-deoxyguanosine + phosphate <=> guanine + 2-deoxy-D-ribose 1-phosphate in the cytoplasm. deoxyguanosine phosphorylase (EC 2.4.2.1), encoded by PNP1 [YLR209C]. New rxns from databases curation (PR #304)
- ATP + inosine => ADP + H+ + IMP in the cytoplasm. insosine kinase, no gene assigned.
- 3',5'-cyclic CMP + H2O => CMP + H+ in the cytoplasm. 3',5'-cyclic-nucleotide phosphodiesterase (EC 3.1.4.53), encoded by PDE2 [YOR360C].
- AMP + H+ + H2O => ammonium + IMP in the cytoplasm. adenosine monophosphate deaminase (EC 3.5.4.6), encoded by AMD1 [YML035C].
- ATP => 3',5'-cyclic AMP + diphosphate in the cytoplasm. adenylate cyclase (EC 4.6.1.1), encoded by CYR1 [YJL005W] and SRV2 [YNL138W].
- 3',5'-cyclic AMP + H2O => AMP + H+ in the cytoplasm. 3',5'-cyclic-nucleotide phosphodiesterase (EC 3.1.4.17, 3.1.4.53), encoded by PDE1 [YGL248W] or PDE2 [YOR360C].
- AMP + ATP => 2 ADP in the cytoplasm. adenylate kinase (EC 2.7.4.3), encoded by FAP7 [YDL166C] or ADK1 [YDR226W].
- AMP + ATP => 2 ADP in the mitochondrion. adenylate kinase (EC 2.7.4.10), encoded by ADK2 [YER170W].
- AMP + GTP <=> ADP + GDP in the mitochondrion. adenylate kinase (GTP) (EC 2.7.4.10), encoded by ADK2 [YER170W].
- allantoin + H2O <=> allantoate + H+ in the cytoplasm. allantoinase, reaction (EC 3.5.2.5), encoded by DAL1 [YIR027C]. PMID 4604238.
- allantoate + H2O <=> urea + ureidoglycolic acid in the cytoplasm. allantoate amidinohydrolase (EC 3.5.3.4), encoded by DAL2 [YIR029W]. PMID 4604238. KEGG ID curated (PR #220)
- 2 H+ + H2O + ureidoglycolic acid => 2 ammonium + CO2 + glyoxylate in the cytoplasm. ureidoglycolate hydrolase (EC 4.3.2.3), encoded by DAL3 [YIR032C]. PMID 1776360.
- ureidoglycolic acid => glyoxylate + urea in the cytoplasm. ureidoglycolate hydrolase (EC 4.3.2.3), encoded by DAL3 [YIR032C]. New rxns from databases curation (PR #304)
- ADP + ATP + H+ => P(1),P(4)-bis(5'-adenosyl) tetraphosphate + phosphate in the cytoplasm. ATP adenylyltransferase (EC 2.7.7.5, 2.7.7.53), encoded by APA2 [YDR530C].
- H2O + P(1),P(4)-bis(5'-adenosyl) tetraphosphate <=> 2 ADP + 2 H+ in the cytoplasm. Ap4A hydrolase (EC 3.6.1.29), encoded by HNT2 [YDR305C].
- ADP + GTP + H+ => P1-(5'-adenosyl),P4-(5'-guanosyl) tetraphosphate + phosphate in the cytoplasm. ATP adenylyltransferase (EC 2.7.7.53), encoded by APA1 [YCL050C].
- GDP + GTP + H+ => P(1),P(4)-bis(5'-guanosyl) tetraphosphate + phosphate in the cytoplasm. ATP adenylyltransferase (EC 2.7.7.53), encoded by APA1 [YCL050C].
- ADP + H2O => AMP + H+ + phosphate in the cytoplasm. nucleoside diphosphatase (EC 3.6.1.5), encoded by YND1 [YER005W]. PMID 10409709.
- GDP + H2O => GMP + H+ + phosphate in the cytoplasm. nucleoside diphosphatase (EC 3.6.1.5), encoded by YND1 [YER005W]. PMID 10409709.
- ATP + GDP => ADP + GTP in the cytoplasm. nucleoside diphosphate kinase (EC 2.7.4.6), encoded by YNK1 [YKL067W].
- GTP + H2O => GDP + H+ + phosphate in the cytoplasm. nucleoside triphosphatase (EC 3.6.1.5), encoded by FUN12 [YAL035W] or DNM1 [YLL001W] or YND1 [YER005W]. PMID 10409709.
- GDP + H2O => GMP + H+ + phosphate in the Golgi. nucleoside-diphosphatase (GDP), Golgi (EC 3.6.1.42), encoded by GDA1 [YEL042W].
- H2O + L-glutamine + PRPP => 5-phosphoribosylamine + diphosphate + L-glutamate in the cytoplasm. phosphoribosylpyrophosphate amidotransferase (EC 2.4.2.14), encoded by ADE4 [YMR300C].
- 5-phosphoribosylamine + ATP + L-glycine => 5-phospho-ribosyl-glycineamide + ADP + H+ + phosphate in the cytoplasm. phosphoribosylglycinamidine synthetase (EC 6.3.3.1, 6.3.4.13), encoded by ADE57 [YGL234W].
- 10-formyl-THF + 5-phospho-ribosyl-glycineamide => 5'-phosphoribosyl-N-formylglycineamide + H+ + THF in the cytoplasm. glycinamide ribotide transformylase (EC 2.1.2.2), encoded by ADE8 [YDR408C].
- 5'-phosphoribosyl-N-formylglycineamide + ATP + H2O + L-glutamine => 5'-phosphoribosyl-N-formylglycineamidine + ADP + H+ + L-glutamate + phosphate in the cytoplasm. 5'-phosphoribosylformyl glycinamidine synthetase (EC 6.3.5.3), encoded by ADE6 [YGR061C].
- 5'-phosphoribosyl-N-formylglycineamidine + ATP => 5'-phosphoribosyl-5-aminoimidazole + ADP + H+ + phosphate in the cytoplasm. phopshoribosylaminoimidazole synthetase (EC 6.3.3.1, 6.3.4.13), encoded by ADE57 [YGL234W]. MetaNetX ID curated (PR #220) | alternative MetaNetX ID MNXR108734 (PR #220) | model.S(601,678) curated (PR #222)
- 5'-phosphoribosyl-5-aminoimidazole + CO2 => H+ + phosphoribosyl-carboxy-aminoimidazole in the cytoplasm. phosphoribosylaminoimidazole-carboxylase (EC 4.1.1.21), encoded by ADE2 [YOR128C]. alternative MetaNetX ID MNXR136160 (PR #220) | KEGG ID curated (PR #220) | alternative KEGG ID "R07404, R7405" (PR #220) | model.S(288,700) curated (PR #222) | model.S(324,700) curated (PR #222) | model.S(610,700) curated (PR #222) | model.S(1035,700) curated (PR #222)
- ATP + L-aspartate + phosphoribosyl-carboxy-aminoimidazole => 5'-phosphoribosyl-4-(N-succinocarboxamide)-5-aminoimidazole + ADP + 2 H+ + phosphate in the cytoplasm. phosphoribosyl amino imidazolesuccinocarbozamide synthetase (EC 6.3.2.6), encoded by ADE1 [YAR015W]. model.S(601,697) curated (PR #222)
- 5'-phosphoribosyl-4-(N-succinocarboxamide)-5-aminoimidazole => AICAR + fumarate in the cytoplasm. adenylosuccinate lyase (AICAR) (EC 4.3.2.2), encoded by ADE13 [YLR359W].
- 10-formyl-THF + AICAR <=> phosphoribosyl-formamido-carboxamide + THF in the cytoplasm. phosphoribosylaminoimidazolecarboxamide formyltransferase (EC 2.1.2.3, 3.5.4.10), encoded by ADE16 [YLR028C] or ADE17 [YMR120C].
- guanosine + phosphate <=> alpha-D-ribose 1-phosphate(2-) + guanine in the mitochondrion. guanosine phosphorylase (EC 2.4.2.1), encoded by PNP1 [YLR209C]. PMID 23670538.
- ATP + H+ + TRX1 => dATP + H2O + TRX1 disulphide in the cytoplasm. ribonucleoside-triphosphate reductase (ATP), encoded by TRX2 [YGR209C]. alternative MetaNetX ID MNXR137376 (PR #220) | model.S(601,741) curated (PR #222)
- GTP + H+ + TRX1 => dGTP + H2O + TRX1 disulphide in the cytoplasm. ribonucleoside-triphosphate reductase (GTP), encoded by TRX2 [YGR209C]. alternative MetaNetX ID MNXR137377 (PR #220) | model.S(601,743) curated (PR #222)
- dGTP + H2O => dGDP + H+ + phosphate in the cytoplasm. nucleoside-triphosphatase (dGTP), no gene assigned.
- ATP + dGMP <=> ADP + dGDP in the cytoplasm. deoxyguanylate kinase (dGMP:ATP) (EC 2.7.4.8), encoded by GUK1 [YDR454C].
- ATP + dGDP => ADP + dGTP in the cytoplasm. nucleoside diphosphate kinase (EC 2.7.4.6), encoded by YNK1 [YKL067W].
- dGTP + H2O => dGMP + diphosphate + H+ in the cytoplasm. 2'-Deoxyguanosine 5'-triphosphate diphosphohydrolase (EC 3.6.1.9), encoded by HAM1 [YJR069C]. added after new annotation (PR #142)
- dGMP + H2O => 2'-deoxyguanosine + phosphate in the cytoplasm. 5'-nucleotidase (dGMP), encoded by YGK1 [YGL101W] or YBR242W.
- dGDP + H2O => dGMP + H+ + phosphate in the cytoplasm. nucleoside-diphosphatase (dGDP), no gene assigned.
- ADP + H+ + TRX1 => dADP + H2O + TRX1 disulphide in the cytoplasm. ribonucleotide reductase (EC 1.17.4.1), encoded by (RNR1 [YER070W] and RNR4 [YGR180C] and RNR2 [YJL026W]) or (RNR1 [YER070W] and RNR4 [YGR180C] and RNR3 [YIL066C] and RNR2 [YJL026W]). alternative MetaNetX ID MNXR137337 (PR #220) | model.S(601,745) curated (PR #222)
- ADP + H+ + TRX1 => dADP + H2O + TRX1 disulphide in the nucleus. ribonucleotide reductase (EC 1.17.4.1), encoded by (RNR1 [YER070W] and RNR4 [YGR180C] and RNR2 [YJL026W]) or (RNR1 [YER070W] and RNR4 [YGR180C] and RNR3 [YIL066C] and RNR2 [YJL026W]). alternative MetaNetX ID MNXR137337 (PR #220) | model.S(607,746) curated (PR #222)
- GDP + H+ + TRX1 => dGDP + H2O + TRX1 disulphide in the cytoplasm. ribonucleotide reductase (EC 1.17.4.1), encoded by (RNR1 [YER070W] and RNR4 [YGR180C] and RNR2 [YJL026W]) or (RNR1 [YER070W] and RNR4 [YGR180C] and RNR3 [YIL066C] and RNR2 [YJL026W]). alternative MetaNetX ID MNXR137338 (PR #220) | model.S(601,749) curated (PR #222)
- GDP + H+ + TRX1 => dGDP + H2O + TRX1 disulphide in the nucleus. ribonucleotide reductase (EC 1.17.4.1), encoded by (RNR1 [YER070W] and RNR4 [YGR180C] and RNR2 [YJL026W]) or (RNR1 [YER070W] and RNR4 [YGR180C] and RNR3 [YIL066C] and RNR2 [YJL026W]). alternative MetaNetX ID MNXR137338 (PR #220) | model.S(607,750) curated (PR #222)
- AMP + H2O => adenosine + phosphate in the cytoplasm. 5'-nucleotidase (AMP), no gene assigned.
- adenosine + H+ + H2O => ammonium + inosine in the cytoplasm. adenosine deaminase (EC 3.5.4.2), encoded by AAH1 [YNL141W].
- adenosine + ATP => ADP + AMP + H+ in the cytoplasm. adenosine kinase (EC 2.7.1.20), encoded by ADO1 [YJR105W].
- ATP + H+ + H2O => ammonium + ITP in the cytoplasm. ATP deamination, no gene assigned.
- H2O + ITP => H+ + IDP + phosphate in the cytoplasm. nucleoside triphosphatase (EC 3.6.1.5), encoded by YND1 [YER005W].
- H2O + IDP => H+ + IMP + phosphate in the cytoplasm. nucleoside diphosphatase (EC 3.6.1.5), encoded by YND1 [YER005W].
- ATP + IDP => ADP + ITP in the cytoplasm. nucleoside diphosphate kinase (EC 2.7.4.6), encoded by YNK1 [YKL067W].
- ADP + H+ + H2O => ammonium + IDP in the cytoplasm. ADP deamination, no gene assigned.
- H2O + ADP-D-ribose 1''-phosphate <=> phosphate + ADP-ribose in the cytoplasm. ADP-ribose 1''-phosphate phosphatase (EC 3.1.3.84) (EC 3.2.2.-) ([Protein ADP-ribosylglutamate] hydrolase), encoded by POA1 [YBR022W] or PDL32 [YMR087W]. added after new annotation (PR #142)
- H2O + ADP-ribose <=> AMP + 2 H+ + D-ribofuranose 5-phosphate in the cytoplasm. ADP-ribose pyrophosphatase (EC 3.6.1.13) (ADP-ribose diphosphatase) (ADP-ribose phosphohydrolase) (Adenosine diphosphoribose pyrophosphatase) (ADPR-PPase), encoded by YSA1 [YBR111C]. added after new annotation (PR #142)
- H2O + ribonucleoside 5'-triphosphate => diphosphate + H+ + ribonucleoside 5'-phosphate in the cytoplasm. nucleoside-triphosphate diphosphohydrolase (EC 3.6.1.9), encoded by HAM1 [YJR069C]. added after new annotation (PR #142)
- dTTP + H2O => diphosphate + dTMP + H+ in the cytoplasm. dTTP diphosphohydrolase (EC 3.6.1.9), encoded by HAM1 [YJR069C]. added after new annotation (PR #142)
- H2O + 2'-deoxyribonucleoside 5'-triphosphate <=> diphosphate + H+ + 2'-deoxyribonucleoside 5'-phosphate in the cytoplasm. Inosine triphosphate pyrophosphatase (ITPase) (Inosine triphosphatase) (EC 3.6.1.9) (Hydroxylaminopurine sensitivity protein 1) (Non-canonical purine NTP pyrophosphatase) (Non-standard purine NTP pyrophosphatase) (Nucleoside-triphosphate diphosphatase) (Nucleoside-triphosphate pyrophosphatase) (NTPase), encoded by HAM1 [YJR069C]. added after new annotation (PR #142)
- H2O + polyphosphate <=> H+ + 2 phosphate in the cytoplasm. Polyphosphate phosphohydrolase (EC 3.6.1.10, 3.6.1.-, 3.6.1.11), encoded by PPX1 [YHR201C] or PPN1 [YDR452W]. added after new annotation (PR #142)
- H2O + 3'-GMP => guanosine + phosphate in the cytoplasm. Guanosine 3'-phosphate phosphohydrolase (EC 3.1.3.6), no gene assigned. added after the Biolog update (PR #149); rhea:27862;3'-GMP_P Source
- H2O + 3'-AMP => adenosine + phosphate in the cytoplasm. adenosine 3'-phosphate phosphohydrolase (EC 3.1.3.6), no gene assigned. added after the Biolog update (PR #149); rhea:27898;3'-AMP_P Source
- H2O + triphosphate => diphosphate + phosphate in the cytoplasm. Triphosphate phosphohydrolase (EC 3.6.1.25), encoded by PPX1 [YHR201C] or PPN1 [YDR452W]. added after the Biolog update (PR #149); rhea:14157;triphosphate_P Source
- H2O + 2',3'-cyclic GMP => H+ + guanosine 2'-monophosphate in the cytoplasm. cyclic phosphodiesterase (EC 3.1.4.37), encoded by CPD1 [YGR247W]. added after the Biolog update (PR #149); rhea:37211;guanosine 2'-monophosphate_P Source
- H2O + guanosine 2'-monophosphate => guanosine + phosphate in the cytoplasm. alkaline phosphatase (EC 3.1.3.-), no gene assigned. added after the Biolog update (PR #149); metacyc:RXN-14512;guanosine 2'-monophosphate_P Source
- adenosine 2'-phosphate + H2O => adenosine + phosphate in the cytoplasm. alkaline phosphatase (EC 3.1.3.-), no gene assigned. added after the Biolog update (PR #149); rhea:37343;adenosine 2'-phosphate_P Source
- GTP => 3',5'-cyclic GMP + diphosphate in the cytoplasm. guanylate cyclase (EC 4.6.1.2), encoded by CYR1 [YJL005W] and SRV2 [YNL138W]. New rxns from databases curation (PR #304)
- 3',5'-cyclic GMP + H2O => GMP + H+ in the cytoplasm. 3',5'-cyclic-nucleotide phosphodiesterase (EC 3.1.4.53), encoded by PDE2 [YOR360C].
- H2O + P(1),P(3)-bis(5'-adenosyl) triphosphate => ADP + AMP + 2 H+ in the cytoplasm. bis(5'-adenosyl)-triphosphatase (EC 3.6.1.29), encoded by HNT2 [YDR305C]. New rxns from databases curation (PR #304)

Genes: PDE1, PDE2, ISN1, ADE6, AAH1, APT2, APT1, ADO1, AMD1, CYR1, SRV2, FAP7, ADK1, ADK2, ADE13, ADE12, DAL2, DAL1, HNT2, APA2, APA1, GUK1, ADE8, GUA1, GUD1, HPT1, IMD4, IMD2, IMD3, ADE16, ADE17, YND1, YNK1, FUN12, DNM1, GDA1, ADE57, ADE1, ADE2, ADE4, PNP1, TRX2, RNR1, RNR4, RNR2, RNR3, DAL3, XPT1, YGK1, YBR242W, PHM8, POA1, PDL32, YSA1, HAM1, PPX1, PPN1, CPD1

Subsystem: Purine metabolism